iGC535_Chlorobenzene (abzuniga22/gem3): Arginine and Proline Metabolism
Organism: Nitrosomonas europaea
17 reactions and 15 genes.

- N2-Acetyl-L-ornithine + 2-Oxoglutarate <=> N-Acetyl-L-glutamate 5-semialdehyde + L-Glutamate in the cytosol. Acetylornithine transaminase (EC 2.6.1.11), encoded by ALW85_RS07530.
- N-Acetyl-L-glutamate 5-semialdehyde + NADP+ + Phosphate <=> N-Acetyl-L-glutamyl 5-phosphate + H+ + NADPH in the cytosol. N-acetyl-g-glutamyl-phosphate reductase (EC 1.2.1.38), encoded by ALW85_RS07750.
- Acetyl-CoA + L-Glutamate => N-Acetyl-L-glutamate + CoA + H+ in the cytosol. N-acetylglutamate synthase (EC 2.3.1.1), encoded by ALW85_RS04065.
- N-Acetyl-L-glutamate + ATP => N-Acetyl-L-glutamyl 5-phosphate + ADP in the cytosol. Acetylglutamate kinase (EC 2.7.2.8), encoded by ALW85_RS05240.
- N2-Acetyl-L-ornithine + L-Glutamate <=> N-Acetyl-L-glutamate + Ornithine in the cytosol. Ornithine transacetylase (EC 2.3.1.35), encoded by ALW85_RS11565.
- Carbamoyl phosphate + Ornithine <=> L-Citrulline + H+ + Phosphate in the cytosol. Ornithine carbamoyltransferase (EC 2.1.3.3), encoded by ALW85_RS07525.
- ATP + L-Glutamate => ADP + L-Glutamate 5-phosphate in the cytosol. Glutamate 5-kinase (EC 2.7.2.11), encoded by ALW85_RS06715.
- L-Glutamate 5-phosphate + H+ + NADPH => L-Glutamate 5-semialdehyde + NADP+ + Phosphate in the cytosol. Glutamate-5-semialdehyde dehydrogenase (EC 1.2.1.41), encoded by ALW85_RS11265.
- L-Glutamate 5-semialdehyde <=> 1-Pyrroline-5-carboxylate + H+ + H2O in the cytosol. L-glutamate 5-semialdehyde dehydratase (spontaneous), no gene assigned.
- 1-Pyrroline-5-carboxylate + 2 H+ + NADPH => NADP+ + L-Proline in the cytosol. Pyrroline-5-carboxylate reductase (EC 1.5.1.2), encoded by ALW85_RS02080.
- 1-Pyrroline-5-carboxylate + 2 H+ + NADH => NAD+ + L-Proline in the cytosol. Pyrroline-5-carboxylate reductase(nadh) (EC 1.5.1.2, 1.5.99.8), encoded by ALW85_RS02080.
- H2O + NAD+ + Succinic semialdehyde => 2 H+ + NADH + Succinate in the cytosol. Succinate-semialdehyde dehydrogenase (NAD) (EC 1.2.1.16, 1.2.1.24), encoded by ALW85_RS10410.
- H2O + Agmatine => Putrescine + Urea in the cytosol. Agmatinase (EC 3.5.3.11), encoded by ALW85_RS05945. Reaction included by getModelFromHomology
- 2-Oxoglutarate + Putrescine => 4-Aminobutanal + L-Glutamate in the cytosol. Putrescine Transaminase (EC 2.6.1.29, 2.6.1.82), encoded by ALW85_RS00750.
- S-Adenosylmethioninamine + Putrescine => 5-Methylthioadenosine + H+ + Spermidine in the cytosol. Spermidine synthase (EC 2.5.1.16), encoded by ALW85_RS01830.
- H2O + L-Prolinylglycine => Glycine + L-Proline in the cytosol. Aminopeptidase (pro-gly), encoded by ALW85_RS02330 or ALW85_RS03285. Reaction included by getModelFromHomology
- H2O + NADP+ + Succinic semialdehyde => 2 H+ + NADPH + Succinate in the cytosol. Succinate-semialdehyde dehydrogenase (NADP) (EC 1.2.1.16, 1.2.1.79), encoded by ALW85_RS10410. Reaction included by getModelFromHomology